Phenylalanine metabolism in Bradyrhizobium yuanmingense CCBAU 05623
Subsystem of AGORA2 Bradyrhizobium yuanmingense CCBAU 05623, a genome-scale metabolic model of Bradyrhizobium yuanmingense CCBAU 05623, version 2.01. It holds 16 reactions and 18 genes.

- 3-hydroxycinnamic acid + proton + Nicotinamide adenine dinucleotide - reduced + O2 => 2,3-dihydroxicinnamic acid + Water + Nicotinamide adenine dinucleotide in the cytosol. 3-hydroxycinnamate hydroxylase (EC 1.14.13.-), encoded by IC58_RS33530 or IC58_RS23885.
- 3-(3-hydroxy-phenyl)propionate + proton + Nicotinamide adenine dinucleotide - reduced + O2 => 3-(2,3-Dihydroxyphenyl)propanoate + Water + Nicotinamide adenine dinucleotide in the cytosol. 3-(3-hydroxy-phenyl)propionate hydroxylase (EC 1.14.13.-), encoded by IC58_RS23885 or IC58_RS33530.
- D-Erythrose 4-phosphate + Water + Phosphoenolpyruvate => 2-Dehydro-3-deoxy-D-arabino-heptonate 7-phosphate + hydrogenphosphate in the cytosol. 3-deoxy-D-arabino-heptulosonate 7-phosphate synthetase (EC 4.1.2.15), encoded by IC58_RS00125 and IC58_RS02775 and unknown gene.
- 2-Dehydro-3-deoxy-D-arabino-heptonate 7-phosphate => 3-Dehydroquinate + hydrogenphosphate in the cytosol. 3-dehydroquinate synthase (EC 4.2.3.4), encoded by IC58_RS25390.
- 3-Dehydroquinate => 3-Dehydroshikimate + Water in the cytosol. 3-dehydroquinate dehydratase, irreversible (EC 4.2.1.10), encoded by IC58_RS18325 or IC58_RS00565.
- 3-Dehydroshikimate + proton + Nicotinamide adenine dinucleotide phosphate - reduced <=> Nicotinamide adenine dinucleotide phosphate + Shikimate in the cytosol. shikimate dehydrogenase (EC 1.1.1.25), encoded by IC58_RS17820 or IC58_RS26090.
- ATP + Shikimate => ADP + proton + Shikimate 5-phosphate in the cytosol. shikimate kinase (EC 2.7.1.71), encoded by IC58_RS25385.
- Phosphoenolpyruvate + Shikimate 5-phosphate <=> 5-O-(1-Carboxyvinyl)-3-phosphoshikimate + hydrogenphosphate in the cytosol. 3-phosphoshikimate 1-carboxyvinyltransferase (EC 2.5.1.19), encoded by IC58_RS20055.
- 5-O-(1-Carboxyvinyl)-3-phosphoshikimate => chorismate + hydrogenphosphate in the cytosol. chorismate synthase (EC 4.2.3.5), encoded by IC58_RS11800.
- L-Arogenate + Oxaloacetate <=> L-aspartate + Prephenate in the cytosol. L-arogenate:2-oxoglutarate aminotransferase (EC 2.6.1.57), encoded by IC58_RS18770.
- proton + Prephenate => Carbon dioxide + Water + keto-phenylpyruvate in the cytosol. prephenate dehydratase (EC 4.2.1.51), encoded by IC58_RS08440.
- 2-Oxoglutarate + L-phenylalanine <=> L-glutamate + keto-phenylpyruvate in the cytosol. Phenylalanine Transaminase (EC 2.6.1.1, 2.6.1.42, 2.6.1.5, 2.6.1.57, 2.6.1.58, 2.6.1.9), encoded by IC58_RS18770 and IC58_RS18770.
- O2 + keto-phenylpyruvate => 2-Hydroxyphenylacetate + Carbon dioxide in the cytosol. Phenylpyruvate:Oxygen Oxidoreductase (Hydroxylating, Decarboxylating) (EC 1.13.11.27), encoded by IC58_RS37080 or IC58_RS26125.
- proton + Melilotate + Nicotinamide adenine dinucleotide - reduced + O2 => 3-(2,3-Dihydroxyphenyl)propanoate + Water + Nicotinamide adenine dinucleotide in the cytosol. Melilotate 3-monooxygenase (EC 1.14.13.4), encoded by IC58_RS33530 or IC58_RS23885.
- Water + 2-Oxopent-4-enoate => 4-Hydroxy-2-oxopentanoate in the cytosol. 2-oxopent-4-enoate hydratase (EC 4.2.1.80), encoded by IC58_RS00910.
- ATP + Coenzyme A + phenylacetate => AMP + phenylacetyl-CoA(4-) + Diphosphate in the cytosol. Phenylacetate Coenzyme A Ligase (EC 6.2.1.30), encoded by IC58_RS27860.